Geraniol degradation in Limosilactobacillus fermentum
Subsystem of Lactobacillus fermentum strain RI-508 (Tjmoutinho/Lactobacillus), a genome-scale metabolic model of Limosilactobacillus fermentum. It holds 4 reactions and 2 genes.
The model file names no subsystems; reactions are grouped by the subsystem or pathway that their identifiers have in BiGG, VMH, KEGG or MetaCyc, so a group may be only a fragment of its pathway.

reaction | equation | compartment | EC | gene rule | PMID
rxn07875_c: rxn07875 | H2O + NAD + Geranial <=> NADH + 2 H+ + Geranic acid | cytosol | 1.2.1.-, 1.2.1.86 | 1613_._128_._peg_._369 | -
rxn07876_c: rxn07876 | H2O + NAD + (R)-(+)-Citronellal <=> NADH + 2 H+ + Citronellate | cytosol | 1.2.1.- | 1613_._128_._peg_._369 | -
rxn07885_c: rxn07885 | H2O + NAD + (S)-(-)-Citronellal <=> NADH + 2 H+ + Citronellate | cytosol | 1.2.1.- | 1613_._128_._peg_._369 | -
rxn07883_c: 3-hydroxy-5-methylhex-4-enoyl-CoA:NAD+ oxidoreductase | NAD + 3-Hydroxy-5-methylhex-4-enoyl-CoA <=> NADH + H+ + 5-Methyl-3-oxo-4-hexenoyl-CoA | cytosol | 1.1.1.35 | 1613_._128_._peg_._1509 | -